thiocoraline biosynthesis in an organism or community that the file does not name
Subsystem of metaCycRxns (SysBioChalmers/RAVEN), a genome-scale metabolic model of an organism or community that the file does not name. It holds 6 reactions.

reaction | equation | compartment | EC | gene rule | PMID
RXN-17170 | ATP + 3-Hydroxyquinaldic acid + H+ -> 3-hydroxyquinaldate adenylate + PPi | several | - | - | -
RXN-17171 | ACP + 3-hydroxyquinaldate adenylate -> 3-hydroxyquinaldyl-ACP + AMP + H+ | several | - | - | -
RXN-17172 | 3-hydroxyquinaldyl-ACP + 2 ATP + L-Cysteine + Glycine + ACP -> 2 AMP + ACP + HQA-D-Cys-Gly-NRPS + 2 PPi + 2 H+ | several | - | - | -
RXN-17173 | 4 ATP + 4 L-Cysteine + 2 HQA-D-Cys-Gly-NRPS + 4 S-Adenosyl-L-methionine -> 4 S-Adenosyl-homocysteine + 4 AMP + S-demethyl-thiocoraline dithiol + 2 ACP + 4 PPi + 8 H+ | several | - | - | -
RXN-17174 | S-demethyl-thiocoraline dithiol + 2 S-Adenosyl-L-methionine -> 2 S-Adenosyl-homocysteine + thiocoraline dithiol + 2 H+ | several | - | - | -
RXN-17169 | thiocoraline dithiol + O2 -> thiocoraline + H2O2 | several | - | - | -